A KEGG organism pathway
Organism: Emydura macquarii macquarii (eastern short-necked turtle) (Eukaryotes > Animals > Reptiles > Testudines)
The steps and any description are KEGG's general ones. This genome's genes are matched to them by orthology.
Only part of this genome's gene assignments is listed here. (part 3 of 8)

Reaction sequence 42 (genes listed for only part of it)
1. L-Lysine <=> N6-(L-1,3-Dicarboxypropyl)-L-lysine. N6-(L-1,3-Dicarboxypropyl)-L-lysine + NADP+ + H2O <=> L-Lysine + 2-Oxoglutarate + NADPH + H+ (R00716, EC 1.5.1.8). Catalysed by alpha-aminoadipic semialdehyde synthase: AASS (137163871).
2. N6-(L-1,3-Dicarboxypropyl)-L-lysine <=> L-2-Aminoadipate 6-semialdehyde. N6-(L-1,3-Dicarboxypropyl)-L-lysine + NAD+ + H2O <=> L-Glutamate + L-2-Aminoadipate 6-semialdehyde + NADH + H+ (R02313, EC 1.5.1.9). Catalysed by alpha-aminoadipic semialdehyde synthase: AASS.
3. L-2-Aminoadipate 6-semialdehyde <=> L-2-Aminoadipate. Reaction R03102 or R03103.
4. L-2-Aminoadipate <=> 2-Oxoadipate. L-2-Aminoadipate + 2-Oxoglutarate <=> 2-Oxoadipate + L-Glutamate (R01939, EC 2.6.1.39). Catalysed by kynurenine/2-aminoadipate aminotransferase: 137155456, AADAT (137155457).
5. 2-Oxoadipate + Enzyme N6-(lipoyl)lysine => [Dihydrolipoyllysine-residue succinyltransferase] S-glutaryldihydrolipoyllysine. 2-Oxoadipate + Enzyme N6-(lipoyl)lysine <=> [Dihydrolipoyllysine-residue succinyltransferase] S-glutaryldihydrolipoyllysine + CO2 (R01940, EC 1.2.4.-). Catalysed by 2-oxoadipate dehydrogenase E1 component: DHTKD1 (137144512). Alternatively: 2-Oxoadipate + Thiamin diphosphate <=> 4-Carboxy-1-hydroxybutyryl-ThPP + CO2 (R13166, EC 1.2.4.-). Catalysed by 2-oxoadipate dehydrogenase E1 component: DHTKD1. Then: 4-Carboxy-1-hydroxybutyryl-ThPP + Enzyme N6-(lipoyl)lysine <=> [Dihydrolipoyllysine-residue succinyltransferase] S-glutaryldihydrolipoyllysine + Thiamin diphosphate (R13167, EC 1.2.4.-). Catalysed by 2-oxoadipate dehydrogenase E1 component: DHTKD1.
6. [Dihydrolipoyllysine-residue succinyltransferase] S-glutaryldihydrolipoyllysine => Glutaryl-CoA. Glutaryl-CoA + Enzyme N6-(dihydrolipoyl)lysine <=> CoA + [Dihydrolipoyllysine-residue succinyltransferase] S-glutaryldihydrolipoyllysine (R02571, EC 2.3.1.61). Catalysed by 2-oxoglutarate dehydrogenase E2 component (dihydrolipoamide succinyltransferase): DLST.
  Alternative to steps 5-6: 2-Oxoadipate <=> Glutaryl-CoA. 2-Oxoadipate + CoA + NAD+ <=> Glutaryl-CoA + CO2 + NADH + H+ (R01933, EC 1.2.1.-). Catalysed by dihydrolipoyl dehydrogenase: DLD; 2-oxoglutarate dehydrogenase E2 component (dihydrolipoamide succinyltransferase): DLST; 2-oxoadipate dehydrogenase E1 component: DHTKD1.
7. New starting compound: Enzyme N6-(dihydrolipoyl)lysine <=> Enzyme N6-(lipoyl)lysine. Reaction R07618 (DLD), as in step 4 of reaction sequence 6.
8. From the product of step 6: Glutaryl-CoA <=> Crotonoyl-CoA. Glutaryl-CoA + Electron-transferring flavoprotein <=> Crotonoyl-CoA + Reduced electron-transferring flavoprotein + CO2 (R02488, EC 1.3.8.6). Catalysed by glutaryl-CoA dehydrogenase: GCDH (137161316).
9. Crotonoyl-CoA <=> (S)-3-Hydroxybutanoyl-CoA. Reaction R03026 (ECHS1, EHHADH, HADHA), as in step 26 of reaction sequence 2.
10. (S)-3-Hydroxybutanoyl-CoA <=> Acetoacetyl-CoA. Reaction R01975 (HADH, EHHADH), as in step 27 of reaction sequence 2.

Reaction sequence 43 (genes listed for only part of it)
1. 1-Phosphatidyl-D-myo-inositol <=> (GlcNAc)1 (Ino-P)1. UDP-N-acetyl-D-glucosamine + 1-Phosphatidyl-D-myo-inositol <=> UDP + G00143 (R05916, EC 2.4.1.198). Catalysed by phosphatidylinositol N-acetylglucosaminyltransferase subunit A: PIGA (137165024); phosphatidylinositol N-acetylglucosaminyltransferase subunit H: PIGH (137159452); phosphatidylinositol N-acetylglucosaminyltransferase subunit C: PIGC (137142923); phosphatidylinositol N-acetylglucosaminyltransferase subunit Q: PIGQ (137143972); phosphatidylinositol N-acetylglucosaminyltransferase subunit P: PIGP (137151049); dolichol phosphate-mannose biosynthesis regulatory protein: DPM2 (137148912).
2. (GlcNAc)1 (Ino-P)1 <=> (GlcN)1 (Ino-P)1. G00143 + H2O <=> G00144 + Acetate (R05917, EC 3.5.1.89). Catalysed by N-acetylglucosaminylphosphatidylinositol deacetylase: PIGL (137164853).
3. (GlcN)1 (Ino-P)1 <=> (GlcN)1 (Ino(acyl)-P)1. Reaction R05918.
4. (GlcN)1 (Ino(acyl)-P)1 <=> (GlcN)1 (Ino(acyl)-P)1 (Man)1. Dolichyl phosphate D-mannose + G00145 <=> Dolichyl phosphate + G00146 (R05919, EC 2.4.1.-). Catalysed by GPI mannosyltransferase 1 subunit X: PIGX (137147030).
5. (GlcN)1 (Ino(acyl)-P)1 (Man)1 <=> (GlcN)1 (Ino(acyl)-P)1 (Man)2. G00146 + Dolichyl phosphate D-mannose <=> G13128 + Dolichyl phosphate (R12350, EC 2.4.1.-). Catalysed by GPI mannosyltransferase 2: PIGV (137149731).
6. (GlcN)1 (Ino(acyl)-P)1 (Man)2 <=> (GlcN)1 (Ino(acyl)-P)1 (Man)2 (EtN)1 (P)1. G13128 + Phosphatidylethanolamine <=> G00148 + 1,2-Diacyl-sn-glycerol (R12351, EC 2.7.-.-). Catalysed by GPI ethanolamine phosphate transferase 1: PIGN (137166281).
7. (GlcN)1 (Ino(acyl)-P)1 (Man)2 (EtN)1 (P)1 <=> (GlcN)1 (Ino(acyl)-P)1 (Man)3 (EtN)1 (P)1. Dolichyl phosphate D-mannose + G00148 <=> Dolichyl phosphate + G00149 (R05922, EC 2.4.1.-). Catalysed by GPI mannosyltransferase 3: PIGB (137158203).
8. (GlcN)1 (Ino(acyl)-P)1 (Man)3 (EtN)1 (P)1 <=> (GlcN)1 (Ino(acyl)-P)1 (Man)3 (EtN)2 (P)2. Phosphatidylethanolamine + G00149 <=> 1,2-Diacyl-sn-glycerol + G13044 (R08107, EC 2.7.-.-). Catalysed by GPI ethanolamine phosphate transferase 2/3 subunit F: PIGF (137164308).
9. (GlcN)1 (Ino(acyl)-P)1 (Man)3 (EtN)2 (P)2 <=> (GlcN)1 (Ino(acyl)-P)1 (Man)3 (EtN)3 (P)3. Phosphatidylethanolamine + G13044 <=> 1,2-Diacyl-sn-glycerol + G13152 (R12702, EC 2.7.-.-). Catalysed by GPI ethanolamine phosphate transferase 2/3 subunit F: PIGF; ethanolamine phosphate transferase 2 subunit G: PIGG (137156508).

Reaction sequence 44 (genes listed for only part of it)
1. Dolichyl phosphate D-mannose + [Protein]-L-serine <=> (Man)1 (Ser/Thr)1. Reaction R07620.
2. (Man)1 (Ser/Thr)1 <=> (GlcNAc)1 (Man)1 (Ser/Thr)1. UDP-N-acetyl-D-glucosamine + G13027 <=> UDP + G13087 (R11407, EC 2.4.1.312). Catalysed by protein O-mannose beta-1,4-N-acetylglucosaminyltransferase: POMGNT2 (137162228).
3. (GlcNAc)1 (Man)1 (Ser/Thr)1 <=> O-mannose core M3. G13087 + UDP-N-acetyl-D-galactosamine <=> O-mannose core M3 + UDP (R12292, EC 2.4.1.313). Catalysed by beta-1,3-N-acetylgalactosaminyltransferase 2: B3GALNT2 (137145134).
4. O-mannose core M3 <=> Phospho-core M3. O-mannose core M3 + ATP <=> Phospho-core M3 + ADP (R12293, EC 2.7.1.183). Catalysed by glycoprotein-mannosyl O6-kinase: POMK (137158929).
5. New starting compound: CTP + D-Ribitol 5-phosphate <=> CDP-ribitol. Reaction R02921.
6. CDP-ribitol + Phospho-core M3 <=> (GalNAc)1 (GlcNAc)1 (Man)1 (Rib-ol)1 (P)2 (Ser/Thr)1. Phospho-core M3 + CDP-ribitol <=> G13093 + CMP (R12294, EC 2.7.8.-). Catalysed by fukutin: FKTN (137156446).
7. (GalNAc)1 (GlcNAc)1 (Man)1 (Rib-ol)1 (P)2 (Ser/Thr)1 <=> (GalNAc)1 (GlcNAc)1 (Man)1 (Rib-ol)2 (P)3 (Ser/Thr)1. G13093 + CDP-ribitol <=> G13094 + CMP (R12295, EC 2.7.8.-). Catalysed by fukutin-related protein: FKRP (137159127).
8. (GalNAc)1 (GlcNAc)1 (Man)1 (Rib-ol)2 (P)3 (Ser/Thr)1 <=> (GalNAc)1 (GlcNAc)1 (Man)1 (Rib-ol)2 (Xyl)1 (P)3 (Ser/Thr)1. Reaction R12244.
9. (GalNAc)1 (GlcNAc)1 (Man)1 (Rib-ol)2 (Xyl)1 (P)3 (Ser/Thr)1 <=> (GalNAc)1 (GlcA)1 (GlcNAc)1 (Man)1 (Rib-ol)2 (Xyl)1 (P)3 (Ser/Thr)1. G13095 + UDP-D-glucuronate <=> G13096 + UDP (R12296, EC 2.4.1.-). Catalysed by beta-1,4-glucuronyltransferase 1: B4GAT1 (137150293).
10. (GalNAc)1 (GlcA)1 (GlcNAc)1 (Man)1 (Rib-ol)2 (Xyl)1 (P)3 (Ser/Thr)1 <=> (GalNAc)1 (GlcA)1 (GlcNAc)1 (Man)1 (Rib-ol)2 (Xyl)2 (P)3 (Ser/Thr)1. G13096 + UDP-D-xylose <=> G13097 + UDP (R12297, EC 2.4.2.-). Catalysed by glycosyltransferase-like protein LARGE: LARGE2 (137159398), LARGE1 (137160675).
11. (GalNAc)1 (GlcA)1 (GlcNAc)1 (Man)1 (Rib-ol)2 (Xyl)2 (P)3 (Ser/Thr)1 <=> (GalNAc)1 (GlcA)2 (GlcNAc)1 (Man)1 (Rib-ol)2 (Xyl)2 (P)3 (Ser/Thr)1. G13097 + UDP-D-glucuronate <=> G13098 + UDP (R12298, EC 2.4.1.-). Catalysed by glycosyltransferase-like protein LARGE: LARGE2, LARGE1.

Reaction sequence 45 (genes listed for only part of it)
1. AMP <=> IMP. Reaction R00181.
2. IMP <=> Inosine. IMP + H2O <=> Inosine + Orthophosphate (R01126, EC 3.1.3.5). Catalysed by 5'-nucleotidase: NT5C1A (137143738), NT5M (137144084), NT5C2 (137146012), 137147978, NT5C1B (137150737), NT5C (137152692), 137167053.
3. From the substrate of step 1: AMP <=> Adenosine. AMP + H2O <=> Adenosine + Orthophosphate (R00183, EC 3.1.3.5). Catalysed by 5'-nucleotidase: NT5C1A, NT5M, NT5C2, 137147978, NT5C1B, NT5C, 137167053.
4. Adenosine <=> Inosine. Adenosine + H2O <=> Inosine + Ammonia (R01560, EC 3.5.4.4). Catalysed by adenosine deaminase: ADA (137157138).
5. Inosine <=> Hypoxanthine. Reaction R01863.
6. Hypoxanthine <=> Xanthine. Hypoxanthine + NAD+ + H2O <=> Xanthine + NADH + H+ (R01768, EC 1.17.1.4). Catalysed by xanthine dehydrogenase/oxidase: XDH (137164187). Alternatively: Hypoxanthine + Oxygen + H2O <=> Xanthine + Hydrogen peroxide (R01769, EC 1.17.3.2). Catalysed by xanthine dehydrogenase/oxidase: XDH.
7. Xanthine <=> Urate. Xanthine + NAD+ + H2O <=> Urate + NADH + H+ (R02103, EC 1.17.1.4). Catalysed by xanthine dehydrogenase/oxidase: XDH. Alternatively: Xanthine + H2O + Oxygen <=> Urate + Hydrogen peroxide (R02107, EC 1.17.3.2). Catalysed by xanthine dehydrogenase/oxidase: XDH.

Reaction sequence 46 (genes listed for only part of it)
1. Cholesterol <=> 20alpha-Hydroxycholesterol. Cholesterol + Oxygen + 2 H+ + 2 Reduced adrenal ferredoxin <=> 20alpha-Hydroxycholesterol + H2O + 2 Oxidized adrenal ferredoxin (R01454, EC 1.14.15.6). Catalysed by cholesterol monooxygenase (side-chain-cleaving): CYP11A1 (137149674).
2. 20alpha-Hydroxycholesterol <=> 20alpha,22beta-Dihydroxycholesterol. 20alpha-Hydroxycholesterol + Oxygen + 2 Reduced adrenal ferredoxin + 2 H+ <=> 20alpha,22beta-Dihydroxycholesterol + H2O + 2 Oxidized adrenal ferredoxin (R04854, EC 1.14.15.6). Catalysed by cholesterol monooxygenase (side-chain-cleaving): CYP11A1.
3. From the substrate of step 1: Cholesterol <=> 22(R)-Hydroxycholesterol. Cholesterol + Oxygen + 2 Reduced adrenal ferredoxin + 2 H+ <=> 22(R)-Hydroxycholesterol + H2O + 2 Oxidized adrenal ferredoxin (R02723, EC 1.14.15.6). Catalysed by cholesterol monooxygenase (side-chain-cleaving): CYP11A1.
4. 22(R)-Hydroxycholesterol <=> 20alpha,22beta-Dihydroxycholesterol. 22(R)-Hydroxycholesterol + Oxygen + 2 Reduced adrenal ferredoxin + 2 H+ <=> 20alpha,22beta-Dihydroxycholesterol + H2O + 2 Oxidized adrenal ferredoxin (R04855, EC 1.14.15.6). Catalysed by cholesterol monooxygenase (side-chain-cleaving): CYP11A1.
5. 20alpha,22beta-Dihydroxycholesterol <=> Pregnenolone. 20alpha,22beta-Dihydroxycholesterol + Oxygen + 2 Reduced adrenal ferredoxin + 2 H+ <=> 4-Methylpentanal + Pregnenolone + 2 H2O + 2 Oxidized adrenal ferredoxin (R03933, EC 1.14.15.6). Catalysed by cholesterol monooxygenase (side-chain-cleaving): CYP11A1.
6. Pregnenolone <=> Progesterone. Reaction R02216.

Reaction sequence 47 (genes listed for only part of it)
1. L-Tyrosine <=> 3-(4-Hydroxyphenyl)pyruvate. L-Tyrosine + 2-Oxoglutarate <=> 3-(4-Hydroxyphenyl)pyruvate + L-Glutamate (R00734, EC 2.6.1.1, 2.6.1.5). Catalysed by tyrosine aminotransferase: TAT (137149807); aspartate aminotransferase, mitochondrial: GOT2 (137152327). Alternatively: L-Tyrosine + H2O + Oxygen <=> 3-(4-Hydroxyphenyl)pyruvate + Ammonia + Hydrogen peroxide (R00729, EC 1.4.3.2). Catalysed by L-amino-acid oxidase: 137146376.
2. 3-(4-Hydroxyphenyl)pyruvate <=> Homogentisate. Reaction R02521.
3. Homogentisate <=> 4-Maleylacetoacetate. Homogentisate + Oxygen <=> 4-Maleylacetoacetate (R02519, EC 1.13.11.5). Catalysed by homogentisate 1,2-dioxygenase: HGD (137151678).
4. 4-Maleylacetoacetate <=> 4-Fumarylacetoacetate (R03181, EC 5.2.1.2). Catalysed by maleylacetoacetate isomerase: GSTZ1 (137143056).
5. 4-Fumarylacetoacetate <=> Acetoacetate + Fumarate. Acetoacetate + Fumarate <=> 4-Fumarylacetoacetate + H2O (R01364, EC 3.7.1.2). Catalysed by fumarylacetoacetase: FAH (137158108).

Reaction sequence 48 (genes listed for only part of it)
1. Propanoyl-CoA <=> Propenoyl-CoA. Propanoyl-CoA + Oxygen <=> Propenoyl-CoA + Hydrogen peroxide (R12356, EC 1.3.3.6). Catalysed by acyl-CoA oxidase: ACOX1, ACOX3.
2. Propenoyl-CoA <=> 3-Hydroxypropionyl-CoA. 3-Hydroxypropionyl-CoA <=> Propenoyl-CoA + H2O (R03045, EC 4.2.1.17). Catalysed by enoyl-CoA hydratase: ECHS1; enoyl-CoA hydratase / 3-hydroxyacyl-CoA dehydrogenase / 3,2-trans-enoyl-CoA isomerase: EHHADH; enoyl-CoA hydratase / long-chain 3-hydroxyacyl-CoA dehydrogenase: HADHA.
3. 3-Hydroxypropionyl-CoA <=> 3-Hydroxypropanoate. 3-Hydroxypropanoate + CoA <=> 3-Hydroxypropionyl-CoA + H2O (R03158, EC 3.1.2.4). Catalysed by 3-hydroxyisobutyryl-CoA hydrolase: HIBCH (137153547).
4. 3-Hydroxypropanoate <=> 3-Oxopropanoate. Reaction R01608.
5. 3-Oxopropanoate <=> Acetyl-CoA. 3-Oxopropanoate + CoA + NAD+ <=> Acetyl-CoA + CO2 + NADH + H+ (R00705, EC 1.2.1.18, 1.2.1.27). Catalysed by malonate-semialdehyde dehydrogenase (acetylating) / methylmalonate-semialdehyde dehydrogenase: ALDH6A1 (137143629). Alternatively: 3-Oxopropanoate + CoA + NADP+ <=> Acetyl-CoA + CO2 + NADPH + H+ (R00706, EC 1.2.1.18). Catalysed by malonate-semialdehyde dehydrogenase (acetylating) / methylmalonate-semialdehyde dehydrogenase: ALDH6A1.

Reaction sequence 49 (genes listed for only part of it)
1. UDP-glucose <=> UDP-glucuronate. UDP-glucose + H2O + 2 NAD+ <=> UDP-glucuronate + 2 NADH + 2 H+ (R00286, EC 1.1.1.22). Catalysed by UDPglucose 6-dehydrogenase: UGDH (137142058).
2. UDP-glucuronate <=> beta-D-Glucuronoside. Reaction R01383.
3. beta-D-Glucuronoside <=> D-Glucuronate. H2O + beta-D-Glucuronoside <=> D-Glucuronate + Alcohol (R01478, EC 3.2.1.31). Catalysed by beta-glucuronidase: GUSB; klotho: KL (137162996).
4. D-Glucuronate <=> L-Gulonate. L-Gulonate + NADP+ <=> D-Glucuronate + NADPH + H+ (R01481, EC 1.1.1.2). Catalysed by alcohol dehydrogenase (NADP+): AKR1A1 (137166155).
5. L-Gulonate <=> 3-Dehydro-L-gulonate. L-Gulonate + NAD+ <=> 3-Dehydro-L-gulonate + NADH + H+ (R02640, EC 1.1.1.45). Catalysed by L-gulonate 3-dehydrogenase: CRYL1 (137162933).
6. 3-Dehydro-L-gulonate <=> L-Xylulose. Reaction R01905.
7. L-Xylulose <=> Xylitol. Reaction R01904.
8. Xylitol <=> D-Xylulose. Reaction R01896.
9. D-Xylulose <=> D-Xylulose 5-phosphate. ATP + D-Xylulose <=> ADP + D-Xylulose 5-phosphate (R01639, EC 2.7.1.17). Catalysed by xylulokinase: XYLB (137149263).

Reaction sequence 50 (genes listed for only part of it)
1. L-Glutamate <=> L-Glutamyl-tRNA(Glu). tRNA(Glu) + L-Glutamate + ATP <=> L-Glutamyl-tRNA(Glu) + Diphosphate + AMP (R05578, EC 6.1.1.17). Catalysed by glutamyl-tRNA synthetase: EARS2 (137144127); bifunctional glutamyl/prolyl-tRNA synthetase: EPRS1 (137164237).
2. L-Glutamyl-tRNA(Glu) <=> (S)-4-Amino-5-oxopentanoate. Reaction R04109.
3. (S)-4-Amino-5-oxopentanoate <=> 5-Aminolevulinate. Reaction R02272.
4. 5-Aminolevulinate <=> Porphobilinogen. 2 5-Aminolevulinate <=> Porphobilinogen + 2 H2O (R00036, EC 4.2.1.24). Catalysed by porphobilinogen synthase: ALAD (137161999).
5. Porphobilinogen <=> Hydroxymethylbilane. Reaction R00084.
6. Hydroxymethylbilane <=> Uroporphyrinogen III. Hydroxymethylbilane <=> Uroporphyrinogen III + H2O (R03165, EC 4.2.1.75). Catalysed by uroporphyrinogen-III synthase: UROS (137143530).
7. Uroporphyrinogen III <=> Coproporphyrinogen III. Uroporphyrinogen III <=> Coproporphyrinogen III + 4 CO2 (R03197, EC 4.1.1.37). Catalysed by uroporphyrinogen decarboxylase: UROD (137166195).
8. Coproporphyrinogen III <=> Protoporphyrinogen IX. Coproporphyrinogen III + Oxygen <=> Protoporphyrinogen IX + 2 CO2 + 2 H2O (R03220, EC 1.3.3.3). Catalysed by coproporphyrinogen III oxidase: CPOX (137151746).
9. Protoporphyrinogen IX <=> Protoporphyrin. Reaction R03222 or R09489 or R12605.
10. Protoporphyrin <=> Heme. Reaction R00310.

Reaction sequence 51 (genes listed for only part of it)
1. Ammonia <=> L-Glutamine. ATP + L-Glutamate + Ammonia <=> ADP + Orthophosphate + L-Glutamine (R00253, EC 6.3.1.2). Catalysed by glutamine synthetase: GLUL (137144745), 137148945.
2. L-Glutamine <=> Carbamoyl phosphate. 2 ATP + L-Glutamine + HCO3- + H2O <=> 2 ADP + Orthophosphate + L-Glutamate + Carbamoyl phosphate (R00575, EC 6.3.5.5). Catalysed by carbamoyl-phosphate synthase / aspartate carbamoyltransferase / dihydroorotase: CAD (137154732).
3. Carbamoyl phosphate <=> L-Citrulline. Reaction R01398 (OTC), as in step 1 of reaction sequence 31.
4. L-Citrulline <=> N-(L-Arginino)succinate. Reaction R01954 (ASS1), as in step 2 of reaction sequence 31.
5. N-(L-Arginino)succinate <=> L-Arginine. Reaction R01086 (ASL), as in step 3 of reaction sequence 31.
6. L-Arginine <=> CO2 + Ammonia. Reaction R13308.

Reaction sequence 52 (genes listed for only part of it)
1. Uracil <=> 5,6-Dihydrouracil. 5,6-Dihydrouracil + NADP+ <=> Uracil + NADPH + H+ (R00978, EC 1.3.1.2). Catalysed by dihydropyrimidine dehydrogenase (NADP+): DPYD (137146844).
2. 5,6-Dihydrouracil <=> 3-Ureidopropionate. Reaction R02269.
3. 3-Ureidopropionate <=> beta-Alanine. 3-Ureidopropionate + H2O <=> beta-Alanine + CO2 + Ammonia (R00905, EC 3.5.1.6). Catalysed by beta-ureidopropionase: UPB1 (137154401).
4. New starting compound: Thymine <=> (R)-5,6-Dihydrothymine. (R)-5,6-Dihydrothymine + NADP+ <=> Thymine + NADPH + H+ (R01415, EC 1.3.1.2). Catalysed by dihydropyrimidine dehydrogenase (NADP+): DPYD.
5. (R)-5,6-Dihydrothymine <=> (R)-3-Ureidoisobutyrate. Reaction R03055.
6. (R)-3-Ureidoisobutyrate <=> (R)-3-Amino-2-methylpropanoate. (R)-3-Ureidoisobutyrate + H2O <=> (R)-3-Amino-2-methylpropanoate + CO2 + Ammonia (R04666, EC 3.5.1.6). Catalysed by beta-ureidopropionase: UPB1.

Reaction sequence 53 (genes listed for only part of it)
1. ADP <=> dADP. dADP + Thioredoxin disulfide + H2O <=> Thioredoxin + ADP (R02017, EC 1.17.4.1). Catalysed by ribonucleoside-diphosphate reductase subunit M1: RRM1 (137166515); ribonucleoside-diphosphate reductase subunit M2: RRM2B (137146172), RRM2 (137150761).
2. dADP <=> dATP. Reaction R01137.
3. New starting compound: GDP <=> dGDP. dGDP + Thioredoxin disulfide + H2O <=> GDP + Thioredoxin (R02019, EC 1.17.4.1). Catalysed by ribonucleoside-diphosphate reductase subunit M1: RRM1; ribonucleoside-diphosphate reductase subunit M2: RRM2B, RRM2.
4. dGDP <=> dGTP. Reaction R01857.
5. New starting compound: CDP <=> dCDP. dCDP + Thioredoxin disulfide + H2O <=> Thioredoxin + CDP (R02024, EC 1.17.4.1). Catalysed by ribonucleoside-diphosphate reductase subunit M1: RRM1; ribonucleoside-diphosphate reductase subunit M2: RRM2B, RRM2.
6. dCDP <=> dCTP. Reaction R02326.
7. New starting compound: UDP <=> dUDP. dUDP + Thioredoxin disulfide + H2O <=> Thioredoxin + UDP (R02018, EC 1.17.4.1). Catalysed by ribonucleoside-diphosphate reductase subunit M1: RRM1; ribonucleoside-diphosphate reductase subunit M2: RRM2B, RRM2.
8. dUDP <=> dUTP. Reaction R02331.

Reaction sequence 54 (genes listed for only part of it)
1. (6Z,9Z,12Z,15Z,18Z,21Z)-Tetracosahexaenoyl-CoA => (2E,6Z,9Z,12Z,15Z,18Z,21Z)-Tetracosaheptaenoyl-CoA. (6Z,9Z,12Z,15Z,18Z,21Z)-Tetracosahexaenoyl-CoA + Oxygen <=> (2E,6Z,9Z,12Z,15Z,18Z,21Z)-Tetracosaheptaenoyl-CoA + Hydrogen peroxide (R07934, EC 1.3.3.6). Catalysed by acyl-CoA oxidase: ACOX1, ACOX3.
2. (2E,6Z,9Z,12Z,15Z,18Z,21Z)-Tetracosaheptaenoyl-CoA => (3R,6Z,9Z,12Z,15Z,18Z,21Z)-3-Hydroxytetracosahexaenoyl-CoA. Reaction R07935.
3. (3R,6Z,9Z,12Z,15Z,18Z,21Z)-3-Hydroxytetracosahexaenoyl-CoA => (6Z,9Z,12Z,15Z,18Z,21Z)-3-Oxotetracosahexaenoyl-CoA. Reaction R07936.
4. (6Z,9Z,12Z,15Z,18Z,21Z)-3-Oxotetracosahexaenoyl-CoA => (4Z,7Z,10Z,13Z,16Z,19Z)-Docosahexaenoyl-CoA. (4Z,7Z,10Z,13Z,16Z,19Z)-Docosahexaenoyl-CoA + Acetyl-CoA <=> CoA + (6Z,9Z,12Z,15Z,18Z,21Z)-3-Oxotetracosahexaenoyl-CoA (R07937, EC 2.3.1.16, 2.3.1.176). Catalysed by acetyl-CoA acyltransferase 1: ACAA1; sterol carrier protein 2: SCP2.
5. New starting compound: (6Z,9Z,12Z,15Z,18Z)-Tetracosapentaenoyl-CoA => (2E,6Z,9Z,12Z,15Z,18Z)-Tetracosahexaenoyl-CoA. (6Z,9Z,12Z,15Z,18Z)-Tetracosapentaenoyl-CoA + Oxygen <=> (2E,6Z,9Z,12Z,15Z,18Z)-Tetracosahexaenoyl-CoA + Hydrogen peroxide (R07950, EC 1.3.3.6). Catalysed by acyl-CoA oxidase: ACOX1, ACOX3.
6. (2E,6Z,9Z,12Z,15Z,18Z)-Tetracosahexaenoyl-CoA => (3R,6Z,9Z,12Z,15Z,18Z)-3-Hydroxytetracosapentaenoyl-CoA. Reaction R07951.
7. (3R,6Z,9Z,12Z,15Z,18Z)-3-Hydroxytetracosapentaenoyl-CoA => (6Z,9Z,12Z,15Z,18Z)-3-Oxotetracosapentaenoyl-CoA. Reaction R07952.
8. (6Z,9Z,12Z,15Z,18Z)-3-Oxotetracosapentaenoyl-CoA => (4Z,7Z,10Z,13Z,16Z)-Docosapentaenoyl-CoA. (4Z,7Z,10Z,13Z,16Z)-Docosapentaenoyl-CoA + Acetyl-CoA <=> CoA + (6Z,9Z,12Z,15Z,18Z)-3-Oxotetracosapentaenoyl-CoA (R07953, EC 2.3.1.16, 2.3.1.176). Catalysed by acetyl-CoA acyltransferase 1: ACAA1; sterol carrier protein 2: SCP2.

Reaction sequence 55 (genes listed for only part of it)
1. GMP <=> Guanosine. GMP + H2O <=> Guanosine + Orthophosphate (R01227, EC 3.1.3.5). Catalysed by 5'-nucleotidase: NT5C1A, NT5M, NT5C2, 137147978, NT5C1B, NT5C, 137167053.
2. Guanosine <=> Guanine. Reaction R02147.
3. Guanine <=> Xanthine. Guanine + H2O <=> Xanthine + Ammonia (R01676, EC 3.5.4.3). Catalysed by guanine deaminase: GDA (137166646).
4. Xanthine <=> Urate. Reaction R02103 (XDH), as in step 7 of reaction sequence 45. Alternatively: Reaction R02107 (XDH), as in step 7 of reaction sequence 45.

Reaction sequence 56 (genes listed for only part of it)
1. L-Methionine <=> S-Adenosyl-L-methionine. Orthophosphate + Diphosphate + S-Adenosyl-L-methionine <=> ATP + L-Methionine + H2O (R00177, EC 2.5.1.6). Catalysed by S-adenosylmethionine synthetase: MAT2A (137147899), MAT1A (137155985), 137156505, MAT2B (137165349).
2. S-Adenosyl-L-methionine <=> S-Adenosyl-L-homocysteine. S-Adenosyl-L-methionine + DNA cytosine <=> S-Adenosyl-L-homocysteine + 5-Methylcytosine in DNA (R04858, EC 2.1.1.37). Catalysed by DNA (cytosine-5)-methyltransferase 3: DNMT3A (137154718).
3. S-Adenosyl-L-homocysteine <=> L-Homocysteine. S-Adenosyl-L-homocysteine + H2O <=> Adenosine + L-Homocysteine (R00192, EC 3.13.2.1). Catalysed by adenosylhomocysteinase: AHCYL1 (137142485), AHCYL2 (137144581), AHCY (137157209).
4. L-Serine + L-Homocysteine <=> L-Cystathionine. Reaction R01290.

Reaction sequence 57 (genes listed for only part of it)
1. UMP <=> UDP. ATP + UMP <=> ADP + UDP (R00158, EC 2.7.4.14). Catalysed by UMP-CMP kinase: CMPK1 (137144995).
2. UDP <=> UTP. Reaction R00156.
3. UTP <=> CTP. ATP + UTP + Ammonia <=> ADP + Orthophosphate + CTP (R00571, EC 6.3.4.2). Catalysed by CTP synthase: CTPS1 (137141683), CTPS2 (137165016). Alternatively: ATP + UTP + L-Glutamine + H2O <=> ADP + Orthophosphate + CTP + L-Glutamate (R00573, EC 6.3.4.2). Catalysed by CTP synthase: CTPS1, CTPS2.
4. CTP <=> CDP. Reaction R00570.

Reaction sequence 58 (genes listed for only part of it)
1. 1D-myo-Inositol 1,3,4,5-tetrakisphosphate <=> 1D-myo-Inositol 1,3,4-trisphosphate. 1D-myo-Inositol 1,3,4,5-tetrakisphosphate + H2O <=> 1D-myo-Inositol 1,3,4-trisphosphate + Orthophosphate (R03430, EC 3.1.3.56). Catalysed by inositol polyphosphate 5-phosphatase INPP5J/K: INPP5J (137154494), INPP5K (137164941).
2. 1D-myo-Inositol 1,3,4-trisphosphate <=> D-myo-Inositol 3,4-bisphosphate. Reaction R03427.
3. D-myo-Inositol 3,4-bisphosphate <=> 1D-myo-Inositol 3-phosphate. D-myo-Inositol 3,4-bisphosphate + H2O <=> 1D-myo-Inositol 3-phosphate + Orthophosphate (R04372, EC 3.1.3.66). Catalysed by inositol polyphosphate-4-phosphatase: INPP4A (137160987), INPP4B (137166310).
4. 1D-myo-Inositol 3-phosphate <=> myo-Inositol. 1D-myo-Inositol 3-phosphate + H2O <=> myo-Inositol + Orthophosphate (R01187, EC 3.1.3.25). Catalysed by myo-inositol-1(or 4)-monophosphatase: IMPA2 (137153015), IMPA1 (137156671).

Reaction sequence 59 (genes listed for only part of it)
1. L-Histidine <=> Urocanate. L-Histidine <=> Urocanate + Ammonia (R01168, EC 4.3.1.3). Catalysed by histidine ammonia-lyase: HAL (137160855).
2. Urocanate <=> 4-Imidazolone-5-propanoate. 4-Imidazolone-5-propanoate <=> Urocanate + H2O (R02914, EC 4.2.1.49). Catalysed by urocanate hydratase: UROC1 (137150390).
3. 4-Imidazolone-5-propanoate <=> N-Formimino-L-glutamate. 4-Imidazolone-5-propanoate + H2O <=> N-Formimino-L-glutamate (R02288, EC 3.5.2.7). Catalysed by imidazolonepropionase: AMDHD1 (137160856).
4. N-Formimino-L-glutamate <=> N-Formyl-L-glutamate. Reaction R02286.
5. N-Formyl-L-glutamate <=> L-Glutamate. Reaction R00525.

Reaction sequence 60 (genes listed for only part of it)
1. Glycine + Lipoylprotein <=> [Protein]-S8-aminomethyldihydrolipoyllysine + CO2. Reaction R03425.
2. [Protein]-S8-aminomethyldihydrolipoyllysine + Tetrahydrofolate <=> Dihydrolipoylprotein + 5,10-Methylenetetrahydrofolate + Ammonia (R04125, EC 2.1.2.10). Catalysed by glycine cleavage system T protein (aminomethyltransferase): AMT (137161766).
3. Dihydrolipoylprotein <=> Lipoylprotein. Dihydrolipoylprotein + NAD+ <=> Lipoylprotein + NADH + H+ (R03815, EC 1.8.1.4). Catalysed by dihydrolipoyl dehydrogenase: DLD.
4. From the substrate of step 2: Glycine + Tetrahydrofolate <=> Ammonia + 5,10-Methylenetetrahydrofolate. Glycine + Tetrahydrofolate + NAD+ <=> 5,10-Methylenetetrahydrofolate + Ammonia + CO2 + NADH + H+ (R01221, EC 1.4.1.27). Catalysed by dihydrolipoyl dehydrogenase: DLD; glycine cleavage system T protein (aminomethyltransferase): AMT.

Reaction sequence 61 (genes listed for only part of it)
1. D-Galactose <=> alpha-D-Galactose (R10619, EC 5.1.3.3). Catalysed by aldose 1-epimerase: GALM (137143210).
2. alpha-D-Galactose <=> alpha-D-Galactose 1-phosphate. ATP + alpha-D-Galactose <=> ADP + alpha-D-Galactose 1-phosphate (R01092, EC 2.7.1.6). Catalysed by galactokinase: GALK1 (137152711).
3. alpha-D-Galactose 1-phosphate + UDP-glucose <=> UDP-alpha-D-galactose + D-Glucose 1-phosphate. Reaction R00955.
4. UDP-alpha-D-galactose <=> UDP-glucose. UDP-glucose <=> UDP-alpha-D-galactose (R00291, EC 5.1.3.2). Catalysed by UDP-glucose 4-epimerase: GALE (137143857).

Reaction sequence 62 (genes listed for only part of it)
1. Dermatan sulfate <=> (GalNAc)2 (GlcA)1 (LIdoA)1 (S)3. Reaction R07820.
2. (GalNAc)2 (GlcA)1 (LIdoA)1 (S)3 <=> (GalNAc)2 (GlcA)1 (LIdoA)1 (S)2. G13041 + H2O <=> G13042 + Sulfate (R07821, EC 3.1.6.13). Catalysed by iduronate 2-sulfatase: IDS.
3. (GalNAc)2 (GlcA)1 (LIdoA)1 (S)2 <=> (GalNAc)2 (GlcA)1 (S)2. G13042 + H2O <=> G12336 + L-Iduronic acid (R07822, EC 3.2.1.76). Catalysed by L-iduronidase: IDUA.
4. (GalNAc)2 (GlcA)1 (S)2 <=> (GalNAc)2 (GlcA)1 (S)1. Reaction R07823.
5. (GalNAc)2 (GlcA)1 (S)1 <=> DWA-2. G13043 + H2O <=> DWA-2 + N-Acetylgalactosamine (R07824, EC 3.2.1.35). Catalysed by hyaluronoglucosaminidase: HYAL1 (137161710), HYAL2 (137161753), HYAL3 (137161754), SPAM1 (137163881), 137163999, HYAL4 (137164000), 137166366.

Reaction sequence 63 (genes listed for only part of it)
1. Keratan sulfate <=> (Gal)2 (GlcNAc)2 (S)3. Reaction R07805.
2. (Gal)2 (GlcNAc)2 (S)3 <=> (Gal)2 (GlcNAc)2 (S)2. G01945 + H2O <=> G01977 + Sulfate (R07806, EC 3.1.6.4). Catalysed by N-acetylgalactosamine-6-sulfatase: GALNS (137147846).
3. (Gal)2 (GlcNAc)2 (S)2 <=> (Gal)1 (GlcNAc)2 (S)2. G01977 + H2O <=> G13073 + D-Galactose (R07807, EC 3.2.1.23). Catalysed by beta-galactosidase: GLB1 (137161544).
4. (Gal)1 (GlcNAc)2 (S)2 <=> (Gal)1 (GlcNAc)2 (S)1. G13073 + H2O <=> G13074 + Sulfate (R07808, EC 3.1.6.14). Catalysed by N-acetylglucosamine-6-sulfatase: 137147864, GNS.
5. (Gal)1 (GlcNAc)2 (S)1 <=> (Gal)1 (GlcNAc)1 (S)1. Reaction R07809.

Reaction sequence 64 (genes listed for only part of it)
1. sn-Glycerol 3-phosphate <=> 1-Acyl-sn-glycerol 3-phosphate. Reaction R00851.
2. 1-Acyl-sn-glycerol 3-phosphate <=> Phosphatidate. Phosphatidate + CoA <=> 1-Acyl-sn-glycerol 3-phosphate + Acyl-CoA (R02241, EC 2.3.1.51). Catalysed by lysocardiolipin and lysophospholipid acyltransferase: LCLAT1 (137164179); lysophosphatidic acid acyltransferase / lysophosphatidylinositol acyltransferase: AGPAT3 (137151008), AGPAT4 (137161507); lysophosphatidiate acyltransferase: AGPAT5 (137142635).
3. Phosphatidate <=> 1,2-Diacyl-sn-glycerol. Phosphatidate + H2O <=> 1,2-Diacyl-sn-glycerol + Orthophosphate (R02239, EC 3.1.3.4). Catalysed by phospholipid phosphatase: PLPP3 (137144948), PLPP2 (137160271), 137161292, PLPP1 (137166726); phosphatidate phosphatase LPIN: LPIN1 (137150749), LPIN2 (137152533), LPIN3 (137157158).
4. 1,2-Diacyl-sn-glycerol <=> Triacylglycerol. Triacylglycerol + CoA <=> 1,2-Diacyl-sn-glycerol + Acyl-CoA (R02251, EC 2.3.1.20). Catalysed by diacylglycerol O-acyltransferase 2: DGAT2 (137143453), 137153209; 2-acylglycerol O-acyltransferase 3: MOGAT3 (137158689).

Reaction sequence 65 (genes listed for only part of it)
1. GTP <=> (8S)-3',8-Cyclo-7,8-dihydroguanosine 5'-triphosphate. Reaction R09394.
2. (8S)-3',8-Cyclo-7,8-dihydroguanosine 5'-triphosphate <=> Precursor Z. Reaction R11372.
3. Precursor Z <=> Molybdopterin. Precursor Z + 2 Thiocarboxy-[sulfur-carrier protein] <=> Molybdopterin + 2 Sulfur-carrier protein (R09395, EC 2.8.1.12). Catalysed by molybdopterin synthase catalytic subunit: 137151252.
4. Molybdopterin <=> Adenylated molybdopterin. ATP + Molybdopterin <=> Diphosphate + Adenylated molybdopterin (R09726, EC 2.7.7.75). Catalysed by gephyrin: GPHN (137159439).
5. Adenylated molybdopterin <=> Molybdoenzyme molybdenum cofactor. Adenylated molybdopterin + Molybdate <=> Molybdoenzyme molybdenum cofactor + AMP + H2O (R09735, EC 2.10.1.1). Catalysed by gephyrin: GPHN.

Reaction sequence 66 (genes listed for only part of it)
1. D-Fructose 6-phosphate <=> D-Glucosamine 6-phosphate. L-Glutamine + D-Fructose 6-phosphate <=> L-Glutamate + D-Glucosamine 6-phosphate (R00768, EC 2.6.1.16). Catalysed by glutamine---fructose-6-phosphate transaminase (isomerizing): GFPT1 (137151568), GFPT2 (137165360).
2. D-Glucosamine 6-phosphate <=> N-Acetyl-D-glucosamine 6-phosphate. Acetyl-CoA + D-Glucosamine 6-phosphate <=> CoA + N-Acetyl-D-glucosamine 6-phosphate (R02058, EC 2.3.1.4). Catalysed by glucosamine-phosphate N-acetyltransferase: GNPNAT1 (137157503).
3. N-Acetyl-D-glucosamine 6-phosphate <=> N-Acetyl-alpha-D-glucosamine 1-phosphate. Reaction R08193.
4. N-Acetyl-alpha-D-glucosamine 1-phosphate <=> UDP-N-acetyl-alpha-D-glucosamine. UTP + N-Acetyl-alpha-D-glucosamine 1-phosphate <=> Diphosphate + UDP-N-acetyl-alpha-D-glucosamine (R00416, EC 2.7.7.23). Catalysed by UDP-N-acetylglucosamine/UDP-N-acetylgalactosamine diphosphorylase: UAP1 (137142982), UAP1L1 (137161964).

Reaction sequence 67 (genes listed for only part of it)
1. UDP <=> dUDP. Reaction R02018 (RRM1, RRM2B, RRM2), as in step 7 of reaction sequence 53.
2. dUDP <=> dUTP. Reaction R02331.
3. dUTP <=> dUMP. dUTP + H2O <=> dUMP + Diphosphate (R02100, EC 3.6.1.23). Catalysed by dUTP diphosphatase: DUT (137158350).
4. dUMP <=> dTMP. Reaction R02101 or R06613.
5. dTMP <=> dTDP. ATP + dTMP <=> ADP + dTDP (R02094, EC 2.7.4.9). Catalysed by dTMP kinase: DTYMK (137147154).
6. dTDP <=> dTTP. Reaction R02093.

Reaction sequence 68 (genes listed for only part of it)
1. 3-Phospho-D-glycerate <=> 3-Phosphonooxypyruvate. Reaction R01513.
2. 3-Phosphonooxypyruvate <=> O-Phospho-L-serine. O-Phospho-L-serine + 2-Oxoglutarate <=> 3-Phosphonooxypyruvate + L-Glutamate (R04173, EC 2.6.1.52). Catalysed by phosphoserine aminotransferase: PSAT1 (137166852).
3. O-Phospho-L-serine <=> L-Serine. O-Phospho-L-serine + H2O <=> L-Serine + Orthophosphate (R00582, EC 3.1.3.3). Catalysed by phosphoserine phosphatase: PSPH (137146574).

Reaction sequence 69 (genes listed for only part of it)
1. L-Glutamate <=> 4-Aminobutanoate. L-Glutamate <=> 4-Aminobutanoate + CO2 (R00261, EC 4.1.1.15). Catalysed by glutamate decarboxylase: GAD1 (137153661), GAD2 (137162497), 137166294.
2. 4-Aminobutanoate <=> Succinate semialdehyde. Reaction R01648 or R10178.
3. Succinate semialdehyde <=> Succinate. Succinate semialdehyde + NAD+ + H2O <=> Succinate + NADH + H+ (R00713, EC 1.2.1.24). Catalysed by succinate-semialdehyde dehydrogenase: ALDH5A1 (137146335).

Reaction sequence 70 (genes listed for only part of it)
1. [Protein]-L-serine <=> (Xyl)1 (Ser)1. UDP-D-xylose + [Protein]-L-serine <=> UDP + G00154 (R05925, EC 2.4.2.26). Catalysed by protein xylosyltransferase: XYLT2 (137152673), XYLT1 (137155077).
2. (Xyl)1 (Ser)1 <=> (Gal)1 (Xyl)1 (Ser)1. UDP-D-galactose + G00154 <=> UDP + G00155 (R05926, EC 2.4.1.133). Catalysed by xylosylprotein 4-beta-galactosyltransferase: B4GALT7 (137144589).
3. (Gal)1 (Xyl)1 (Ser)1 <=> (Gal)2 (Xyl)1 (Ser)1. Reaction R05927.

This pathway is Metabolic pathways - Emydura macquarii macquarii (eastern short-necked turtle).
KEGG pathway emq01100
